One subsystem of Model Exported from COBRA Toolbox (Ampholyt/ppa-yli-comparison), a genome-scale metabolic model of Yarrowia lipolytica CLIB122: 3 reactions and 3 genes.

1. xylose reductase, EC 1.1.1.21, 1.1.1.307
   H + Nicotinamide adenine dinucleotide phosphate reduced + D_Xylose => NADP+ + Xylitol  (cytoplasm)
   Genes: COBRAProtein266 [YALI0D07634g]

2. xylitol dehydrogenase D xyulose forming, EC 1.1.1.14, 1.1.1.9
   NAD+ + Xylitol => H + Nicotinamide adenine dinucleotide reduced + D_Xylulose  (cytoplasm)
   Genes: COBRAProtein393 [YALI0E12463g]

3. xylulokinase, EC 2.7.1.17
   ATP + D_Xylulose => H + ADP + D Xylulose 5 phosphate  (cytoplasm)
   Genes: COBRAProtein563 [YALI0F10923g]

Genes: COBRAProtein563, COBRAProtein266, COBRAProtein393

Subsystem: Xylose Metabolism